FNED7-bin-3_model_KBase_model (celawson87/reverseEcology): Chlorocyclohexane and chlorobenzene degradation
Organism: an organism or community that the file does not name
3 reactions and 4 genes.
The model file names no subsystems; reactions are grouped by the subsystem or pathway that their identifiers have in BiGG, VMH, KEGG or MetaCyc, so a group may be only a fragment of its pathway.

1. 2,4-dichlorophenol,NADPH:oxygen oxidoreductase(6-hydroxylating) (rxn02807_c0), EC 1.14.13.20
   NADPH + O2 + H+ + 2,4-Dichlorophenol ⇌ H2O + NADP + 3,5-Dichlorocatechol  (cytosol_0)
   Genes: FNED7-bin-3.genome.CDS.3742 or FNED7-bin-3.genome.CDS.3699 or FNED7-bin-3.genome.CDS.3740

2. 4 chlorophenol NADPH oxygen oxidoreductase 6 hydroxylating (rxn03741_c0), EC 1.14.13.-, 1.14.13.20, 1.14.13.7
   NADPH + O2 + H+ + p-Chlorophenol ⇌ H2O + NADP + 4-Chlorocatechol  (cytosol_0)
   Genes: FNED7-bin-3.genome.CDS.3742 or FNED7-bin-3.genome.CDS.3699 or FNED7-bin-3.genome.CDS.3740

3. rxn03706 (rxn03706_c0), EC 1.13.11.2
   O2 + 4-Chlorocatechol ⇌ H+ + 5-Chloro-2-hydroxymuconic semialdehyde  (cytosol_0)
   Genes: FNED7-bin-3.genome.CDS.3691